Cardiolipin Biosynthesis CL(10:0/a-13:0/i-17:0/18:2(9Z,11Z)) (SMP0179520)

Organism: Homo sapiens
Category: Metabolic

Description
Cardiolipin (CL) is an important component of the inner mitochondrial membrane where it constitutes about 20% of the total lipid composition. It is essential for the optimal function of numerous enzymes that are involved in mitochondrial energy metabolism (Wikipedia). Cardiolipin biosynthesis occurs mainly in the mitochondria, but there also exists an alternative synthesis route for CDP-diacylglycerol that takes place in the endoplasmic reticulum. This second route may supplement this pathway. All membrane-localized enzymes are coloured dark green in the image. First, dihydroxyacetone phosphate (or glycerone phosphate) from glycolysis is used by the cytosolic enzyme glycerol-3-phosphate dehydrogenase [NAD(+)] to synthesize sn-glycerol 3-phosphate. Second, the mitochondrial outer membrane enzyme glycerol-3-phosphate acyltransferase esterifies an acyl-group to the sn-1 position of sn-glycerol 3-phosphate to form 1-acyl-sn-glycerol 3-phosphate (lysophosphatidic acid or LPA). Third, the enzyme 1-acyl-sn-glycerol-3-phosphate acyltransferase converts LPA into phosphatidic acid (PA or 1,2-diacyl-sn-glycerol 3-phosphate) by esterifying an acyl-group to the sn-2 position of the glycerol backbone. PA is then transferred to the inner mitochondrial membrane to continue cardiolipin synthesis. Fourth, magnesium-dependent phosphatidate cytidylyltransferase catalyzes the conversion of PA into CDP-diacylglycerol. Fifth, CDP-diacylglycerol--glycerol-3-phosphate 3-phosphatidyltransferase synthesizes phosphatidylglycerophosphate (PGP). Sixth, phosphatidylglycerophosphatase and protein-tyrosine phosphatase dephosphorylates PGP to form phosphatidylglycerol (PG). Last, cardiolipin synthase catalyzes the synthesis of cardiolipin by transferring a phosphatidyl group from a second CDP-diacylglycerol to PG. It requires a divalent metal cation cofactor.

Reactions among these elements
1. Dihydroxyacetone phosphate + NADH => Glycerol 3-phosphate + NAD; catalysed by Glycerol-3-phosphate dehydrogenase [NAD(+)], cytoplasmic (GPD1)
2. Decanoyl-CoA + Glycerol 3-phosphate => Coenzyme A + LysoPA(10:0/0:0); catalysed by Glycerol-3-phosphate acyltransferase (GPAM), glycerol-3-phosphate acyltransferase
3. LysoPA(10:0/0:0) + Anteisotridecanoyl-CoA => Coenzyme A + PA(10:0/a-13:0); catalysed by 1-Acyl-sn-glycerol-3-phosphate acyltransferase epsilon

Proteins
Glycerol-3-phosphate dehydrogenase [NAD(+)], cytoplasmic (GPD1, P21695); 1-Acyl-sn-glycerol-3-phosphate acyltransferase epsilon (AGPAT5, Q9NUQ2); Phosphatidate cytidylyltransferase 2 (CDS2, O95674); CDP-diacylglycerol--glycerol-3-phosphate 3-phosphatidyltransferase, mitochondrial (PGS1, Q32NB8); Phosphatidylglycerophosphatase and protein-tyrosine phosphatase 1 (PTPMT1, Q8WUK0); Cardiolipin synthase (CRLS1, Q9UJA2); Glycerol-3-phosphate acyltransferase

Genes in the diagram
GPAM

Metabolites
Anteisotridecanoyl-CoA; CDP-DG(i-17:0/18:2(9Z,11Z)); Coenzyme A; Cytidine monophosphate; Cytidine triphosphate; Decanoyl-CoA; Dihydroxyacetone phosphate; Glycerol 3-phosphate; Hydrogen Ion; LysoPA(10:0/0:0); NAD; NADH; PA(10:0/a-13:0); PG(16:0/16:0); Phosphate; Pyrophosphate; Water

References
PMID 16678169, PMID 21173190, PMID 22409430, PMID 18238778, PMID 16460752, PMID 24549054, PMID 7772607, PMID 14702039, PMID 17974005